One subsystem of GCA_000018045.1 (dienerlab/2026_strain_course), a genome-scale metabolic model of an organism or community that the file does not name: 4 reactions and 2 genes.

1. alpha-ribazole 5-phosphate phosphatase, EC 3.1.3.73
   H2O + alpha-Ribazole 5'-phosphate → Phosphate + alpha-Ribazole  (cytosol)
   Genes: CP000822_1_2078
   KEGG R04594; MetaNetX MNXR104116

2. Adenosylcobalamin 5'-phosphate synthase, EC 2.7.8.26
   alpha-Ribazole + Adenosylcobinamide-GDP ⇌ H+ + GMP + Calomide  (cytosol)
   Genes: CP000822_1_689
   KEGG R05223; MetaNetX MNXR95469

3. adenosylcobinamide-GDP ribazoletransferase, EC 2.7.8.26
   Adenosylcobinamide-GDP + N1-(5-Phospho-alpha-D-ribosyl)-5-hydroxybenzimidazole → H+ + GMP + Coalpha-[alpha-(5-hydroxybenzimidazolyl)]-Cobeta-adenosylcobamide 5'-phosphate  (cytosol)
   Genes: CP000822_1_689

4. adenosylcobalamin/?-ribazole phosphatase, EC 3.1.3.73
   H2O + Coalpha-[alpha-(5-hydroxybenzimidazolyl)]-Cobeta-adenosylcobamide 5'-phosphate → Phosphate + Coalpha-[alpha-(5-hydroxybenzimidazolyl)]-Cobeta-adenosylcobamide  (cytosol)
   Genes: CP000822_1_2078

Subsystem: adenosylcobalamin biosynthesis from adenosylcobinamide-GDP II